1252_or_mb1_mdr_rdr_dp_mb2_lib_bz_fix (JorgeAEP/JorgeEspejel_MasterThesis): Alanine and Aspartate Metabolism
Organism: an organism or community that the file does not name
7 reactions and 8 genes.
The model file names no subsystems; reactions are grouped by the subsystem or pathway that their identifiers have in BiGG, VMH, KEGG or MetaCyc, so a group may be only a fragment of its pathway.

- L-Alanine <-> D-Alanine in the cytosol. Alanine racemase (EC 5.1.1.1), encoded by JKJOLH_00084 or JKJOLH_03182.
- 2-Oxoglutarate + L-Alanine <-> L-Glutamate + Pyruvate in the cytosol. L-alanine transaminase (EC 2.6.1.2), encoded by JKJOLH_00411.
- 2-Oxoglutarate + L-Aspartate <-> L-Glutamate + Oxaloacetate in the cytosol. Aspartate transaminase (EC 2.6.1.1), encoded by JKJOLH_03592.
- D-Aspartate <-> L-Aspartate in the cytosol. Aspartate racemase (EC 5.1.1.13), encoded by JKJOLH_00101.
- L-Aspartate + ATP + L-Glutamine + H2O -> AMP + L-Asparagine + L-Glutamate + H+ + Diphosphate in the cytosol. Asparagine synthase (glutamine-hydrolysing) (EC 6.3.5.4), encoded by JKJOLH_02412.
- L-Asparagine + H2O -> L-Aspartate + Ammonium in the cytosol. L-asparaginase (EC 3.5.1.1, 3.5.1.38, 3.5.5.4), encoded by JKJOLH_03513.
- L-Aspartate + H2O + O2 -> Hydrogen peroxide + Ammonium + Oxaloacetate in the cytosol. L-aspartate oxidase (EC 1.4.3.16, 1.4.3.2), encoded by JKJOLH_00174.